Pathway: Porphyrin metabolism - Acinetobacter baumannii AbH12O-A2
KEGG pathway abk00860
Organism: Acinetobacter baumannii AbH12O-A2 (Prokaryotes > Bacteria > other Gammaproteobacteria > Acinetobacter)
Projected from a reference pathway through KEGG orthologs, so not all of it need apply to this organism.
Class: Metabolism > Metabolism of cofactors and vitamins

Heme biosynthesis, plants and bacteria, glutamate => heme (module M00121, complete in this genome):
1. L-Glutamate => L-Glutamyl-tRNA(Glu). tRNA(Glu) + L-Glutamate + ATP <=> L-Glutamyl-tRNA(Glu) + Diphosphate + AMP (R05578, EC 6.1.1.17). Catalysed by glutamyl-tRNA synthetase: LX00_17200.
2. L-Glutamyl-tRNA(Glu) => (S)-4-Amino-5-oxopentanoate. L-Glutamyl-tRNA(Glu) + NADPH + H+ <=> (S)-4-Amino-5-oxopentanoate + tRNA(Glu) + NADP+ (R04109, EC 1.2.1.70). Catalysed by glutamyl-tRNA reductase: LX00_03905.
3. (S)-4-Amino-5-oxopentanoate => 5-Aminolevulinate. 5-Aminolevulinate <=> (S)-4-Amino-5-oxopentanoate (R02272, EC 5.4.3.8). Catalysed by glutamate-1-semialdehyde 2,1-aminomutase: LX00_13450.
4. 5-Aminolevulinate => Porphobilinogen. 2 5-Aminolevulinate <=> Porphobilinogen + 2 H2O (R00036, EC 4.2.1.24). Catalysed by porphobilinogen synthase: LX00_04525.
5. Porphobilinogen => Hydroxymethylbilane. 4 Porphobilinogen + H2O <=> Hydroxymethylbilane + 4 Ammonia (R00084, EC 2.5.1.61). Catalysed by hydroxymethylbilane synthase: LX00_01400.
6. Hydroxymethylbilane => Uroporphyrinogen III. Hydroxymethylbilane <=> Uroporphyrinogen III + H2O (R03165, EC 4.2.1.75). Catalysed by uroporphyrinogen-III synthase: LX00_01405.
7. Uroporphyrinogen III => Coproporphyrinogen III. Uroporphyrinogen III <=> Coproporphyrinogen III + 4 CO2 (R03197, EC 4.1.1.37). Catalysed by uroporphyrinogen decarboxylase: LX00_13070.
8. Coproporphyrinogen III => Protoporphyrinogen IX. Coproporphyrinogen III + Oxygen <=> Protoporphyrinogen IX + 2 CO2 + 2 H2O (R03220, EC 1.3.3.3). Catalysed by coproporphyrinogen III oxidase: LX00_16695.
9. Protoporphyrinogen IX => Protoporphyrin. Protoporphyrinogen IX + 3 Acceptor <=> Protoporphyrin + 3 Reduced acceptor (R12605, EC 1.3.99.-). Catalysed by protoporphyrinogen IX oxidase: LX00_04305.
10. Protoporphyrin => Heme. Protoporphyrin + Fe2+ <=> Heme + 2 H+ (R00310, EC 4.98.1.1). Catalysed by protoporphyrin/coproporphyrin ferrochelatase: LX00_01990.

Siroheme biosynthesis, glutamyl-tRNA => siroheme (module M00846, complete in this genome):
1. L-Glutamyl-tRNA(Glu) => (S)-4-Amino-5-oxopentanoate. Reaction R04109 (LX00_03905), as in step 2 of module M00121.
2. (S)-4-Amino-5-oxopentanoate => 5-Aminolevulinate. Reaction R02272 (LX00_13450), as in step 3 of module M00121.
3. 5-Aminolevulinate => Porphobilinogen. Reaction R00036 (LX00_04525), as in step 4 of module M00121.
4. Porphobilinogen => Hydroxymethylbilane. Reaction R00084 (LX00_01400), as in step 5 of module M00121.
5. Hydroxymethylbilane => Uroporphyrinogen III. Reaction R03165 (LX00_01405), as in step 6 of module M00121.
6. Uroporphyrinogen III => Precorrin 2. 2 S-Adenosyl-L-methionine + Uroporphyrinogen III <=> 2 S-Adenosyl-L-homocysteine + Precorrin 2 (R03194, EC 2.1.1.107). Catalysed by uroporphyrin-III C-methyltransferase / precorrin-2 dehydrogenase / sirohydrochlorin ferrochelatase: LX00_14625.
7. Precorrin 2 => Sirohydrochlorin. Precorrin 2 + NAD+ <=> Sirohydrochlorin + NADH + H+ (R03947, EC 1.3.1.76). Catalysed by uroporphyrin-III C-methyltransferase / precorrin-2 dehydrogenase / sirohydrochlorin ferrochelatase: LX00_14625.
8. Sirohydrochlorin => Siroheme. Siroheme + 2 H+ <=> Fe2+ + Sirohydrochlorin (R02864, EC 4.99.1.4). Catalysed by uroporphyrin-III C-methyltransferase / precorrin-2 dehydrogenase / sirohydrochlorin ferrochelatase: LX00_14625.

Cobalamin biosynthesis, cobyrinate a,c-diamide => cobalamin (module M00122, partly present):
1. Cob(II)yrinate a,c diamide => Adenosyl cobyrinate a,c diamide. 2 ATP + 2 Cob(II)yrinate a,c diamide + [Reduced NADPH---hemoprotein reductase] <=> 2 Triphosphate + 2 Adenosyl cobyrinate a,c diamide + [Oxidized NADPH---hemoprotein reductase] (R12184, EC 2.5.1.17). Catalysed by cob(I)alamin adenosyltransferase: LX00_15700.
2. Adenosyl cobyrinate a,c diamide => Adenosyl cobyrinate hexaamide. Reaction R05225. No gene is listed for this step.
3. Adenosyl cobyrinate hexaamide => Adenosyl cobinamide. Reaction R07302. No gene is listed for this step.
4. Adenosyl cobinamide => Adenosyl cobinamide phosphate. Adenosyl cobinamide + ATP <=> Adenosyl cobinamide phosphate + ADP (R05221, EC 2.7.1.156). Catalysed by adenosylcobinamide kinase / adenosylcobinamide-phosphate guanylyltransferase: LX00_08380. Alternatively: Adenosyl cobinamide + GTP <=> Adenosyl cobinamide phosphate + GDP (R06558, EC 2.7.1.156). Catalysed by adenosylcobinamide kinase / adenosylcobinamide-phosphate guanylyltransferase: LX00_08380.
5. Adenosyl cobinamide phosphate => Adenosine-GDP-cobinamide. Adenosyl cobinamide phosphate + GTP <=> Adenosine-GDP-cobinamide + Diphosphate (R05222, EC 2.7.7.62). Catalysed by adenosylcobinamide kinase / adenosylcobinamide-phosphate guanylyltransferase: LX00_08380.
6. New starting compound: Dimethylbenzimidazole => N1-(5-Phospho-alpha-D-ribosyl)-5,6-dimethylbenzimidazole. Nicotinate D-ribonucleotide + Dimethylbenzimidazole <=> Nicotinate + N1-(5-Phospho-alpha-D-ribosyl)-5,6-dimethylbenzimidazole + H+ (R04148, EC 2.4.2.21). Catalysed by nicotinate-nucleotide--dimethylbenzimidazole phosphoribosyltransferase: LX00_08385.
7. N1-(5-Phospho-alpha-D-ribosyl)-5,6-dimethylbenzimidazole => alpha-Ribazole. N1-(5-Phospho-alpha-D-ribosyl)-5,6-dimethylbenzimidazole + H2O <=> alpha-Ribazole + Orthophosphate (R04594, EC 3.1.3.73). Catalysed by alpha-ribazole phosphatase: LX00_08390.
8. Adenosine-GDP-cobinamide + alpha-Ribazole => Cobamide coenzyme. Cobamide coenzyme + GMP <=> Adenosine-GDP-cobinamide + alpha-Ribazole (R05223, EC 2.7.8.26). Catalysed by adenosylcobinamide-GDP ribazoletransferase: LX00_08400.

Further reactions:
- Coproporphyrin III => Fe-coproporphyrin III. Fe-coproporphyrin III + 2 H+ <=> Coproporphyrin III + Fe2+ (R11329, EC 4.99.1.9). Catalysed by protoporphyrin/coproporphyrin ferrochelatase: LX00_01990.
- Cob(I)yrinate a,c diamide => Adenosyl cobyrinate a,c diamide. Cob(I)yrinate a,c diamide + ATP <=> Adenosyl cobyrinate a,c diamide + Triphosphate (R05220, EC 2.5.1.17). Catalysed by cob(I)alamin adenosyltransferase: LX00_15700.
- Uroporphyrinogen I => Coproporphyrinogen I. Uroporphyrinogen I <=> Coproporphyrinogen I + 4 CO2 (R04972, EC 4.1.1.37). Catalysed by uroporphyrinogen decarboxylase: LX00_13070.
- Fe2+ => Fe3+. Oxygen + 4 Fe2+ + 4 H+ <=> 4 Fe3+ + 2 H2O (R00078, EC 1.16.3.1). Catalysed by bacterioferritin: LX00_03730, LX00_17055.
- Heme => Heme O. Heme + H2O + trans,trans-Farnesyl diphosphate <=> Heme O + Diphosphate (R07411, EC 2.5.1.141). Catalysed by heme o synthase: LX00_11725.
- Cob(I)alamin => Cobamide coenzyme. ATP + Cob(I)alamin <=> Triphosphate + Cobamide coenzyme (R01492, EC 2.5.1.17). Catalysed by cob(I)alamin adenosyltransferase: LX00_15700.
- Cobinamide => Adenosyl cobinamide. ATP + Cobinamide <=> Triphosphate + Adenosyl cobinamide (R07268, EC 2.5.1.17). Catalysed by cob(I)alamin adenosyltransferase: LX00_15700.

Modules complete in this genome:
- Heme biosynthesis, plants and bacteria, glutamate => heme (M00121)
- Siroheme biosynthesis, glutamyl-tRNA => siroheme (M00846)
